One subsystem of Allomuricauda_algicola (AuReMe/HoloInteract), a genome-scale metabolic model of Flagellimonas algicola: 3 reactions and 3 genes.

- ATP + UTP + L-glutamine + H2O -> 2 H+ + ADP + phosphate + CTP + L-glutamate in the cytosol. CTP synthase, encoded by FGG15_RS00160.
- UMP + H2O -> uridine + phosphate in the cytosol. 5'-nucleotidase, encoded by (FGG15_RS08620) or (FGG15_RS04535).
- CMP + H2O -> cytidine + phosphate in the cytosol. 5'-nucleotidase, encoded by (FGG15_RS08620) or (FGG15_RS04535).

Genes: FGG15_RS00160, FGG15_RS08620, FGG15_RS04535

Subsystem: UTP and CTP dephosphorylation I